Cyanothece_SEED_model (itsamit/Synechococcus-PCC11901): D-Glutamine and D-glutamate metabolism
Organism: an organism or community that the file does not name
4 reactions and 4 genes.
The model file names no subsystems; reactions are grouped by the subsystem or pathway that their identifiers have in BiGG, VMH, KEGG or MetaCyc, so a group may be only a fragment of its pathway.

1. glutamate racemase, EC 5.1.1.3
   L-Glutamate <=> D-Glutamate  (cytosol_0)
   Genes: fig_FEK30_RS06980

2. D glutamate hydro lyase cyclizing 5 oxo D proline forming, EC 4.2.1.48
   D-Glutamate <=> H2O + 5-Oxo-D-proline  (cytosol_0)
   Genes: fig|6666666.590271.peg.88

3. UDP-N-acetylmuramoyl-L-alanine:D-glutamate ligase(ADP-forming), EC 6.3.2.9
   ATP + D-Glutamate + UDP-N-acetylmuramoyl-L-alanine => UDP-N-acetylmuramoyl-L-alanyl-D-glutamate + H+ + Phosphate + ADP  (cytosol_0)
   Genes: fig_FEK30_RS08340

4. UDP-N-acetylmuramate:L-alanine ligase (ADP-forming), EC 6.3.2.8
   UDP-MurNAc + ATP + L-Alanine => UDP-N-acetylmuramoyl-L-alanine + Phosphate + ADP + H+  (cytosol_0)
   Genes: fig_FEK30_RS04570

Genes: fig|6666666.590271.peg.88, fig_FEK30_RS06980, fig_FEK30_RS04570, fig_FEK30_RS08340